KBase model GCF_000012765.1: Synthesis and degradation of ketone bodies
Organism: Mycoplasma capricolum subsp. capricolum ATCC 27343
3 reactions.
The model file names no subsystems; reactions are grouped by the subsystem or pathway that their identifiers have in BiGG, VMH, KEGG or MetaCyc, so a group may be only a fragment of its pathway.

reaction | equation | compartment | EC | gene rule | PMID
succinyl-CoA:acetoacetate CoA-transferase | Succinate + Acetoacetyl-CoA → Succinyl-CoA + Acetoacetate | cytosol | 2.8.3.5 | - | -
(S)-3-hydroxy-3-methylglutaryl-CoA acetoacetate-lyase (acetyl-CoA-forming) | Acetyl-CoA + Acetoacetate → HMG-CoA | cytosol | 4.1.3.4 | - | -
acetyl-CoA:acetoacetyl-CoA C-acetyltransferase (thioester-hydrolysing, carboxymethyl-forming) | H2O + Acetyl-CoA + Acetoacetyl-CoA → CoA + H+ + HMG-CoA | cytosol | 2.3.3.10, 4.1.3.5 | - | -